Pyrimidine catabolism in an organism or community that the file does not name
Subsystem of SRR9222082.asm1 (Gibbons-Lab/2021_microbiome_course_data), a genome-scale metabolic model of an organism or community that the file does not name. It holds 5 reactions and 5 genes.
The model file names no subsystems; reactions are grouped by the subsystem or pathway that their identifiers have in BiGG, VMH, KEGG or MetaCyc, so a group may be only a fragment of its pathway.

- 5,6-dihydrouracil + H2O → N-Carbamoyl-beta-alanine + H+ in the cytosol. Dihydropyrimidinase (5,6-dihydrouracil) (EC 3.5.2.2), encoded by k141_20_52 or k141_41_9.
- N-Carbamoyl-beta-alanine + H2O + 2 H+ → Beta-Alanine + CO2 + Ammonium in the cytosol. B-ureidopropionase (EC 3.5.1.6), encoded by k141_9_2.
- 5,6-Dihydrothymine + H2O → 3-Ureidoisobutyrate + H+ in the cytosol. Dihydropyrimidinase (dihydrothymine) (EC 3.5.2.2), encoded by k141_41_9.
- 5,6-dihydrouracil + Nicotinamide adenine dinucleotide phosphate ⇌ H+ + Nicotinamide adenine dinucleotide phosphate - reduced + Uracil in the cytosol. Dihydrouracil dehydrogenase (NADP) (EC 1.3.1.2), encoded by k141_20_48 or k141_43_38.
- 5,6-Dihydrothymine + Nicotinamide adenine dinucleotide phosphate ⇌ H+ + Nicotinamide adenine dinucleotide phosphate - reduced + Thymine in the cytosol. Dihydrothymin dehydrogenase (NADP) (EC 1.3.1.2), encoded by k141_20_48 or k141_43_38.

Genes: k141_20_52, k141_41_9, k141_20_48, k141_43_38, k141_9_2